A KEGG organism pathway
Organism: Klebsiella pneumoniae 30660/NJST258_1 (Prokaryotes > Bacteria > Enterobacteria > Klebsiella)
Projected from a reference pathway through KEGG orthologs, so not all of it need apply to this organism.

[Reaction sequence 1]
1) beta-D-Glucose 6-phosphate => D-Glucono-1,5-lactone 6-phosphate. beta-D-Glucose 6-phosphate + NADP+ <=> D-Glucono-1,5-lactone 6-phosphate + NADPH + H+ (R02736, EC 1.1.1.363, 1.1.1.49). Catalysed by glucose-6-phosphate 1-dehydrogenase: KPNJ1_02055. Alternatively: beta-D-Glucose 6-phosphate + NAD+ <=> D-Glucono-1,5-lactone 6-phosphate + NADH + H+ (R10907, EC 1.1.1.363). Catalysed by glucose-6-phosphate 1-dehydrogenase: KPNJ1_02055.
2) D-Glucono-1,5-lactone 6-phosphate => 6-Phospho-D-gluconate. D-Glucono-1,5-lactone 6-phosphate + H2O <=> 6-Phospho-D-gluconate (R02035, EC 3.1.1.31). Catalysed by 6-phosphogluconolactonase: KPNJ1_03811, KPNJ1_04983.
3) 6-Phospho-D-gluconate => D-Ribulose 5-phosphate. 6-Phospho-D-gluconate + NADP+ <=> D-Ribulose 5-phosphate + CO2 + NADPH + H+ (R01528, EC 1.1.1.44). Catalysed by 6-phosphogluconate dehydrogenase: KPNJ1_01862. Alternatively: 6-Phospho-D-gluconate + NAD+ <=> D-Ribulose 5-phosphate + CO2 + NADH + H+ (R10221, EC 1.1.1.343). Catalysed by 6-phosphogluconate dehydrogenase: KPNJ1_01862.
4) D-Ribulose 5-phosphate <=> D-Xylulose 5-phosphate (R01529, EC 5.1.3.1). Catalysed by ribulose-phosphate 3-epimerase: KPNJ1_00379.
5) From the product of step 3: D-Ribulose 5-phosphate <=> D-Ribose 5-phosphate. D-Ribose 5-phosphate <=> D-Ribulose 5-phosphate (R01056, EC 5.3.1.6). Catalysed by ribose 5-phosphate isomerase A: KPNJ1_00886.
6) D-Ribose 5-phosphate + D-Xylulose 5-phosphate <=> Sedoheptulose 7-phosphate + D-Glyceraldehyde 3-phosphate. Sedoheptulose 7-phosphate + D-Glyceraldehyde 3-phosphate <=> D-Ribose 5-phosphate + D-Xylulose 5-phosphate (R01641, EC 2.2.1.1). Catalysed by transketolase: KPNJ1_00878, KPNJ1_01536, KPNJ1_03754, KPNJ1_03755, KPNJ1_03984, KPNJ1_03985.
7) Sedoheptulose 7-phosphate + D-Glyceraldehyde 3-phosphate <=> D-Erythrose 4-phosphate + D-Fructose 6-phosphate (R08575, EC 2.2.1.2). Catalysed by transaldolase: KPNJ1_01537, KPNJ1_04738.
8) D-Erythrose 4-phosphate + D-Xylulose 5-phosphate <=> D-Fructose 6-phosphate + D-Glyceraldehyde 3-phosphate. D-Fructose 6-phosphate + D-Glyceraldehyde 3-phosphate <=> D-Erythrose 4-phosphate + D-Xylulose 5-phosphate (R01067, EC 2.2.1.1). Catalysed by transketolase: KPNJ1_00878, KPNJ1_01536, KPNJ1_03754, KPNJ1_03755, KPNJ1_03984, KPNJ1_03985.
9) D-Fructose 6-phosphate <=> alpha-D-Glucose 6-phosphate. alpha-D-Glucose 6-phosphate <=> D-Fructose 6-phosphate (R13199, EC 5.3.1.9). Catalysed by glucose-6-phosphate isomerase: KPNJ1_05180.
10) alpha-D-Glucose 6-phosphate <=> beta-D-Glucose 6-phosphate (R02739, EC 5.3.1.9). Catalysed by glucose-6-phosphate isomerase: KPNJ1_05180.

[Reaction sequence 2]
1) alpha-D-Glucose => alpha-D-Glucose 6-phosphate. ATP + alpha-D-Glucose <=> ADP + alpha-D-Glucose 6-phosphate (R01786, EC 2.7.1.2). Catalysed by glucokinase: KPNJ1_01597.
2) alpha-D-Glucose 6-phosphate <=> D-Fructose 6-phosphate. Reaction R13199 (KPNJ1_05180), as in step 9 of reaction sequence 1.
3) D-Fructose 6-phosphate => D-Fructose 1,6-bisphosphate. ATP + D-Fructose 6-phosphate <=> ADP + D-Fructose 1,6-bisphosphate (R00756, EC 2.7.1.11). Catalysed by 6-phosphofructokinase 1: KPNJ1_05374, KPNJ1_05405; 6-phosphofructokinase 2: KPNJ1_02268.
4) D-Fructose 1,6-bisphosphate <=> Glycerone phosphate + D-Glyceraldehyde 3-phosphate (R01068, EC 4.1.2.13). Catalysed by fructose-bisphosphate aldolase, class II: KPNJ1_00881, KPNJ1_04349, KPNJ1_05402; fructose-bisphosphate aldolase, class I: KPNJ1_01810.
5) Glycerone phosphate <=> D-Glyceraldehyde 3-phosphate. D-Glyceraldehyde 3-phosphate <=> Glycerone phosphate (R01015, EC 5.3.1.1). Catalysed by triosephosphate isomerase (TIM): KPNJ1_00109.
6) D-Glyceraldehyde 3-phosphate <=> 3-Phospho-D-glyceroyl phosphate. D-Glyceraldehyde 3-phosphate + Orthophosphate + NAD+ <=> 3-Phospho-D-glyceroyl phosphate + NADH + H+ (R01061, EC 1.2.1.12). Catalysed by glyceraldehyde 3-phosphate dehydrogenase (phosphorylating): KPNJ1_02772, KPNJ1_02991, KPNJ1_03323.
7) 3-Phospho-D-glyceroyl phosphate <=> 3-Phospho-D-glycerate. ATP + 3-Phospho-D-glycerate <=> ADP + 3-Phospho-D-glyceroyl phosphate (R01512, EC 2.7.2.3). Catalysed by phosphoglycerate kinase: KPNJ1_00880.
8) 3-Phospho-D-glycerate <=> 2-Phospho-D-glycerate. 2-Phospho-D-glycerate <=> 3-Phospho-D-glycerate (R01518, EC 5.4.2.11, 5.4.2.12). Catalysed by 2,3-bisphosphoglycerate-dependent phosphoglycerate mutase: KPNJ1_03825; 2,3-bisphosphoglycerate-independent phosphoglycerate mutase: KPNJ1_00161; 2,3-bisphosphoglycerate-dependent phosphoglycerate mutase: KPNJ1_04754.
9) 2-Phospho-D-glycerate <=> Phosphoenolpyruvate. 2-Phospho-D-glycerate <=> Phosphoenolpyruvate + H2O (R00658, EC 4.2.1.11). Catalysed by enolase 1/2/3: KPNJ1_01117.
10) Phosphoenolpyruvate => Pyruvate. ATP + Pyruvate <=> ADP + Phosphoenolpyruvate (R00200, EC 2.7.1.40). Catalysed by pyruvate kinase: KPNJ1_02051, KPNJ1_02327.

[Reaction sequence 3]
1) Acetyl-CoA + Oxaloacetate <=> Citrate. Citrate + CoA <=> Acetyl-CoA + H2O + Oxaloacetate (R00351, EC 2.3.3.1). Catalysed by citrate synthase: KPNJ1_03853, KPNJ1_04125.
2) Citrate => Isocitrate. Citrate <=> cis-Aconitate + H2O (R01325, EC 4.2.1.3). Catalysed by aconitate hydratase: KPNJ1_03228; aconitate hydratase 2 / 2-methylisocitrate dehydratase: KPNJ1_04605. Then: Isocitrate <=> cis-Aconitate + H2O (R01900, EC 4.2.1.3). Catalysed by aconitate hydratase: KPNJ1_03228; aconitate hydratase 2 / 2-methylisocitrate dehydratase: KPNJ1_04605. Alternatively: Citrate <=> Isocitrate (R01324, EC 4.2.1.3). Catalysed by aconitate hydratase: KPNJ1_03228; aconitate hydratase 2 / 2-methylisocitrate dehydratase: KPNJ1_04605.
3) Isocitrate => 2-Oxoglutarate. Isocitrate + NADP+ <=> Oxalosuccinate + NADPH + H+ (R01899, EC 1.1.1.42). Catalysed by isocitrate dehydrogenase: KPNJ1_03388. Then: Oxalosuccinate <=> 2-Oxoglutarate + CO2 (R00268, EC 1.1.1.42). Catalysed by isocitrate dehydrogenase: KPNJ1_03388. Alternatively: Isocitrate + NADP+ <=> 2-Oxoglutarate + CO2 + NADPH + H+ (R00267, EC 1.1.1.42). Catalysed by isocitrate dehydrogenase: KPNJ1_03388.
4) 2-Oxoglutarate + Enzyme N6-(lipoyl)lysine => [Dihydrolipoyllysine-residue succinyltransferase] S-succinyldihydrolipoyllysine. 2-Oxoglutarate + Thiamin diphosphate <=> 3-Carboxy-1-hydroxypropyl-ThPP + CO2 (R00621, EC 1.2.4.2). Catalysed by 2-oxoglutarate dehydrogenase E1 component: KPNJ1_03848. Then: 3-Carboxy-1-hydroxypropyl-ThPP + Enzyme N6-(lipoyl)lysine <=> [Dihydrolipoyllysine-residue succinyltransferase] S-succinyldihydrolipoyllysine + Thiamin diphosphate (R03316, EC 1.2.4.2). Catalysed by 2-oxoglutarate dehydrogenase E1 component: KPNJ1_03848. Alternatively: 2-Oxoglutarate + Enzyme N6-(lipoyl)lysine <=> [Dihydrolipoyllysine-residue succinyltransferase] S-succinyldihydrolipoyllysine + CO2 (R01700, EC 1.2.4.2). Catalysed by 2-oxoglutarate dehydrogenase E1 component: KPNJ1_03848.
5) [Dihydrolipoyllysine-residue succinyltransferase] S-succinyldihydrolipoyllysine => Succinyl-CoA + Enzyme N6-(dihydrolipoyl)lysine. Succinyl-CoA + Enzyme N6-(dihydrolipoyl)lysine <=> CoA + [Dihydrolipoyllysine-residue succinyltransferase] S-succinyldihydrolipoyllysine (R02570, EC 2.3.1.61). Catalysed by 2-oxoglutarate dehydrogenase E2 component (dihydrolipoamide succinyltransferase): KPNJ1_03847.
6) Enzyme N6-(dihydrolipoyl)lysine => Enzyme N6-(lipoyl)lysine. Enzyme N6-(dihydrolipoyl)lysine + NAD+ <=> Enzyme N6-(lipoyl)lysine + NADH + H+ (R07618, EC 1.8.1.4). Catalysed by dihydrolipoyl dehydrogenase: KPNJ1_04452, KPNJ1_04611.
7) Succinyl-CoA <=> Succinate. ATP + Succinate + CoA <=> ADP + Orthophosphate + Succinyl-CoA (R00405, EC 6.2.1.5). Catalysed by succinyl-CoA synthetase alpha subunit: KPNJ1_03845; succinyl-CoA synthetase beta subunit: KPNJ1_03846.
8) Succinate <=> Fumarate. Quinone + Succinate <=> Hydroquinone + Fumarate (R02164, EC 1.3.5.1). Catalysed by succinate dehydrogenase flavoprotein subunit: KPNJ1_03850; succinate dehydrogenase iron-sulfur subunit: KPNJ1_03849; succinate dehydrogenase cytochrome b subunit: KPNJ1_03852; succinate dehydrogenase membrane anchor subunit: KPNJ1_03851; succinate dehydrogenase flavoprotein subunit: KPNJ1_05076; succinate dehydrogenase iron-sulfur subunit: KPNJ1_05077; succinate dehydrogenase subunit C: KPNJ1_05078; succinate dehydrogenase subunit D: KPNJ1_05079.
9) Fumarate <=> (S)-Malate. (S)-Malate <=> Fumarate + H2O (R01082, EC 4.2.1.2). Catalysed by fumarate hydratase, class I: KPNJ1_02935, KPNJ1_02973; fumarate hydratase, class II: KPNJ1_02972.
10) (S)-Malate => Oxaloacetate. (S)-Malate + NAD+ <=> Oxaloacetate + NADH + H+ (R00342, EC 1.1.1.37). Catalysed by malate dehydrogenase: KPNJ1_00515. Alternatively: (S)-Malate + Quinone <=> Oxaloacetate + Hydroquinone (R00361, EC 1.1.5.4). Catalysed by malate dehydrogenase (quinone): KPNJ1_01724, KPNJ1_02924.

[Reaction sequence 4]
1) Acetyl-CoA + Oxaloacetate <=> Citrate. Reaction R00351 (KPNJ1_03853, KPNJ1_04125), as in step 1 of reaction sequence 3.
2) Citrate => cis-Aconitate. Reaction R01325 (KPNJ1_03228, KPNJ1_04605), as in step 2 of reaction sequence 3.
3) cis-Aconitate => Isocitrate. Reaction R01900 (KPNJ1_03228, KPNJ1_04605), as in step 2 of reaction sequence 3.
4) Isocitrate => Glyoxylate. Isocitrate <=> Succinate + Glyoxylate (R00479, EC 4.1.3.1). Catalysed by isocitrate/methylisocitrate lyase: KPNJ1_05197.
5) Acetyl-CoA + Glyoxylate <=> (S)-Malate. (S)-Malate + CoA <=> Acetyl-CoA + H2O + Glyoxylate (R00472, EC 2.3.3.9). Catalysed by malate synthase: KPNJ1_05198.
6) (S)-Malate <=> Oxaloacetate. Reaction R00342 (KPNJ1_00515), as in step 10 of reaction sequence 3.

[Reaction sequence 5]
1) beta-D-Glucose 6-phosphate => D-Glucono-1,5-lactone 6-phosphate. Reaction R02736 (KPNJ1_02055), as in step 1 of reaction sequence 1.
2) D-Glucono-1,5-lactone 6-phosphate => 6-Phospho-D-gluconate. Reaction R02035 (KPNJ1_03811, KPNJ1_04983), as in step 2 of reaction sequence 1.
3) 6-Phospho-D-gluconate => 2-Dehydro-3-deoxy-6-phospho-D-gluconate. 6-Phospho-D-gluconate <=> 2-Dehydro-3-deoxy-6-phospho-D-gluconate + H2O (R02036, EC 4.2.1.12). Catalysed by phosphogluconate dehydratase: KPNJ1_02056.
4) 2-Dehydro-3-deoxy-6-phospho-D-gluconate <=> D-Glyceraldehyde 3-phosphate + Pyruvate (R05605, EC 4.1.2.14). Catalysed by 2-dehydro-3-deoxyphosphogluconate aldolase / (4S)-4-hydroxy-2-oxoglutarate aldolase: KPNJ1_02057.

[Reaction sequence 6]
1) Glycine + Lipoylprotein <=> [Protein]-S8-aminomethyldihydrolipoyllysine + CO2 (R03425, EC 1.4.4.2). Catalysed by glycine cleavage system P protein (glycine dehydrogenase): KPNJ1_00897.
2) [Protein]-S8-aminomethyldihydrolipoyllysine + Tetrahydrofolate <=> Dihydrolipoylprotein + 5,10-Methylenetetrahydrofolate + Ammonia (R04125, EC 2.1.2.10). Catalysed by glycine cleavage system T protein (aminomethyltransferase): KPNJ1_00895.
3) Dihydrolipoylprotein => Lipoylprotein. Dihydrolipoylprotein + NAD+ <=> Lipoylprotein + NADH + H+ (R03815, EC 1.8.1.4). Catalysed by dihydrolipoyl dehydrogenase: KPNJ1_04452, KPNJ1_04611.
4) From the substrate of step 2: Glycine + Tetrahydrofolate => Ammonia + 5,10-Methylenetetrahydrofolate. Glycine + Tetrahydrofolate + NAD+ <=> 5,10-Methylenetetrahydrofolate + Ammonia + CO2 + NADH + H+ (R01221, EC 1.4.1.27). Catalysed by glycine cleavage system P protein (glycine dehydrogenase): KPNJ1_00897; dihydrolipoyl dehydrogenase: KPNJ1_04452, KPNJ1_04611; glycine cleavage system T protein (aminomethyltransferase): KPNJ1_00895; glycine cleavage system H protein: KPNJ1_00896.

[Reaction sequence 7]
1) 3-Phospho-D-glycerate => 3-Phosphonooxypyruvate. 3-Phospho-D-glycerate + NAD+ <=> 3-Phosphonooxypyruvate + NADH + H+ (R01513, EC 1.1.1.95). Catalysed by D-3-phosphoglycerate dehydrogenase / 2-oxoglutarate reductase: KPNJ1_00888, KPNJ1_03944, KPNJ1_04458.
2) 3-Phosphonooxypyruvate => O-Phospho-L-serine. O-Phospho-L-serine + 2-Oxoglutarate <=> 3-Phosphonooxypyruvate + L-Glutamate (R04173, EC 2.6.1.52). Catalysed by phosphoserine aminotransferase: KPNJ1_03588.
3) O-Phospho-L-serine => L-Serine. O-Phospho-L-serine + H2O <=> L-Serine + Orthophosphate (R00582, EC 3.1.3.3). Catalysed by phosphoserine phosphatase: KPNJ1_04761.

[Reaction sequence 8]
1) Pyruvate + Thiamin diphosphate => 2-(alpha-Hydroxyethyl)thiamine diphosphate. Pyruvate + Thiamin diphosphate <=> 2-(alpha-Hydroxyethyl)thiamine diphosphate + CO2 (R00014, EC 1.2.4.1). Catalysed by pyruvate dehydrogenase E1 component: KPNJ1_04613.
2) 2-(alpha-Hydroxyethyl)thiamine diphosphate + Enzyme N6-(lipoyl)lysine <=> [Dihydrolipoyllysine-residue acetyltransferase] S-acetyldihydrolipoyllysine + Thiamin diphosphate (R03270, EC 1.2.4.1). Catalysed by pyruvate dehydrogenase E1 component: KPNJ1_04613.
3) [Dihydrolipoyllysine-residue acetyltransferase] S-acetyldihydrolipoyllysine => Acetyl-CoA + Enzyme N6-(dihydrolipoyl)lysine. Acetyl-CoA + Enzyme N6-(dihydrolipoyl)lysine <=> CoA + [Dihydrolipoyllysine-residue acetyltransferase] S-acetyldihydrolipoyllysine (R02569, EC 2.3.1.12). Catalysed by pyruvate dehydrogenase E2 component (dihydrolipoyllysine-residue acetyltransferase): KPNJ1_04451, KPNJ1_04612.
- Alternative to steps 1-3: Pyruvate => Acetyl-CoA. Pyruvate + CoA + NAD+ <=> Acetyl-CoA + CO2 + NADH + H+ (R00209, EC 1.2.1.104). Catalysed by pyruvate dehydrogenase E1 component: KPNJ1_04613; dihydrolipoyl dehydrogenase: KPNJ1_04452, KPNJ1_04611; pyruvate dehydrogenase E2 component (dihydrolipoyllysine-residue acetyltransferase): KPNJ1_04451, KPNJ1_04612. Alternatively: 2 Reduced ferredoxin + Acetyl-CoA + CO2 + 2 H+ <=> 2 Oxidized ferredoxin + Pyruvate + CoA (R01196, EC 1.2.7.1). Catalysed by pyruvate-ferredoxin/flavodoxin oxidoreductase: KPNJ1_03045. Alternatively: Pyruvate + CoA + Oxidized flavodoxin <=> Acetyl-CoA + CO2 + Reduced flavodoxin (R10866, EC 1.2.8.1). Catalysed by pyruvate-ferredoxin/flavodoxin oxidoreductase: KPNJ1_03045.
4) Enzyme N6-(dihydrolipoyl)lysine => Enzyme N6-(lipoyl)lysine. Reaction R07618 (KPNJ1_04452, KPNJ1_04611), as in step 6 of reaction sequence 3.

[Reaction sequence 9]
1) L-Serine => O-Acetyl-L-serine. L-Serine + Acetyl-CoA <=> O-Acetyl-L-serine + CoA (R00586, EC 2.3.1.30). Catalysed by serine O-acetyltransferase: KPNJ1_00167.
2) O-Acetyl-L-serine + Hydrogen sulfide => L-Cysteine. O-Acetyl-L-serine + Hydrogen sulfide <=> L-Cysteine + Acetate (R00897, EC 2.5.1.47). Catalysed by cysteine synthase: KPNJ1_01577, KPNJ1_04282.

[Reaction sequence 10]
1) Acetyl-CoA <=> Acetyl phosphate. Acetyl-CoA + Orthophosphate <=> CoA + Acetyl phosphate (R00230, EC 2.3.1.8). Catalysed by phosphate acetyltransferase: KPNJ1_01653.
2) Acetyl phosphate <=> Acetate. ATP + Acetate <=> ADP + Acetyl phosphate (R00315, EC 2.7.2.1). Catalysed by acetate kinase: KPNJ1_01654.

[Reaction sequence 11 (genes listed for only part of it)]
1) CO2 + D-Ribulose 1,5-bisphosphate => 3-Phospho-D-glycerate. Reaction R00024. No gene is listed for this step.
2) 3-Phospho-D-glycerate <=> 3-Phospho-D-glyceroyl phosphate. Reaction R01512 (KPNJ1_00880), as in step 7 of reaction sequence 2.
3) 3-Phospho-D-glyceroyl phosphate <=> D-Glyceraldehyde 3-phosphate. Reaction R01061 (KPNJ1_02772, KPNJ1_02991, KPNJ1_03323), as in step 6 of reaction sequence 2.
4) D-Glyceraldehyde 3-phosphate <=> Glycerone phosphate. Reaction R01015 (KPNJ1_00109), as in step 5 of reaction sequence 2.
5) D-Glyceraldehyde 3-phosphate + Glycerone phosphate <=> D-Fructose 1,6-bisphosphate. Reaction R01068 (KPNJ1_00881, KPNJ1_04349, KPNJ1_05402, KPNJ1_01810), as in step 4 of reaction sequence 2.
6) D-Fructose 1,6-bisphosphate => D-Fructose 6-phosphate. D-Fructose 1,6-bisphosphate + H2O <=> D-Fructose 6-phosphate + Orthophosphate (R00762, EC 3.1.3.11). Catalysed by fructose-1,6-bisphosphatase II: KPNJ1_00113; fructose-1,6-bisphosphatase I: KPNJ1_05005.
7) D-Fructose 6-phosphate + D-Glyceraldehyde 3-phosphate <=> D-Erythrose 4-phosphate + D-Xylulose 5-phosphate. Reaction R01067 (KPNJ1_00878, KPNJ1_01536, KPNJ1_03754, KPNJ1_03755, KPNJ1_03984, KPNJ1_03985), as in step 8 of reaction sequence 1.
8) D-Erythrose 4-phosphate + Glycerone phosphate => Sedoheptulose 1,7-bisphosphate. Sedoheptulose 1,7-bisphosphate <=> Glycerone phosphate + D-Erythrose 4-phosphate (R01829, EC 4.1.2.13). Catalysed by fructose-bisphosphate aldolase, class II: KPNJ1_00881, KPNJ1_04349, KPNJ1_05402; fructose-bisphosphate aldolase, class I: KPNJ1_01810.
9) From the product of step 7: D-Erythrose 4-phosphate + D-Fructose 6-phosphate <=> Sedoheptulose 7-phosphate + D-Glyceraldehyde 3-phosphate. Reaction R08575 (KPNJ1_01537, KPNJ1_04738), as in step 7 of reaction sequence 1.
10) From the product of step 8: Sedoheptulose 1,7-bisphosphate => Sedoheptulose 7-phosphate. Reaction R01845. No gene is listed for this step.
11) Sedoheptulose 7-phosphate + D-Glyceraldehyde 3-phosphate <=> D-Ribose 5-phosphate + D-Xylulose 5-phosphate. Reaction R01641 (KPNJ1_00878, KPNJ1_01536, KPNJ1_03754, KPNJ1_03755, KPNJ1_03984, KPNJ1_03985), as in step 6 of reaction sequence 1.
12) D-Ribose 5-phosphate <=> D-Ribulose 5-phosphate. Reaction R01056 (KPNJ1_00886), as in step 5 of reaction sequence 1.
13) From the product of step 11: D-Xylulose 5-phosphate <=> D-Ribulose 5-phosphate. Reaction R01529 (KPNJ1_00379), as in step 4 of reaction sequence 1.
14) D-Ribulose 5-phosphate => D-Ribulose 1,5-bisphosphate. Reaction R01523. No gene is listed for this step.

[Reaction sequence 12 (genes listed for only part of it)]
1) Acetyl-CoA <=> Pyruvate. Reaction R01196 (KPNJ1_03045), as in the alternative to steps 1-3 of reaction sequence 8. Alternatively: Reaction R10866 (KPNJ1_03045), as in the alternative to steps 1-3 of reaction sequence 8.
2) Pyruvate => Phosphoenolpyruvate. ATP + Pyruvate + H2O <=> AMP + Phosphoenolpyruvate + Orthophosphate (R00199, EC 2.7.9.2). Catalysed by pyruvate, water dikinase: KPNJ1_02294.
3) Phosphoenolpyruvate => Oxaloacetate. Orthophosphate + Oxaloacetate <=> H2O + Phosphoenolpyruvate + CO2 (R00345, EC 4.1.1.31). Catalysed by phosphoenolpyruvate carboxylase: KPNJ1_05351.
4) Oxaloacetate <=> (S)-Malate. Reaction R00342 (KPNJ1_00515), as in step 10 of reaction sequence 3.
5) (S)-Malate <=> Fumarate. Reaction R01082 (KPNJ1_02935, KPNJ1_02973, KPNJ1_02972), as in step 9 of reaction sequence 3.
6) Fumarate <=> Succinate. Reaction R02164 (KPNJ1_03850, KPNJ1_03849, KPNJ1_03852, KPNJ1_03851, KPNJ1_05076, KPNJ1_05077, KPNJ1_05078, KPNJ1_05079), as in step 8 of reaction sequence 3.
7) Succinate <=> Succinyl-CoA. Reaction R00405 (KPNJ1_03845, KPNJ1_03846), as in step 7 of reaction sequence 3.
8) Succinyl-CoA <=> 2-Oxoglutarate. Reaction R01197. No gene is listed for this step.
9) 2-Oxoglutarate <=> Isocitrate. Reaction R00267 (KPNJ1_03388), as in step 3 of reaction sequence 3.
10) Isocitrate => cis-Aconitate. Reaction R01900 (KPNJ1_03228, KPNJ1_04605), as in step 2 of reaction sequence 3.
11) cis-Aconitate => Citrate. Reaction R01325 (KPNJ1_03228, KPNJ1_04605), as in step 2 of reaction sequence 3.
12) Citrate => (3S)-Citryl-CoA. Reaction R01322. No gene is listed for this step.
13) (3S)-Citryl-CoA => Oxaloacetate + Acetyl-CoA. Reaction R00354. No gene is listed for this step.

[Reaction sequence 13 (genes listed for only part of it)]
1) Glycine => L-Serine. 5,10-Methylenetetrahydrofolate + Glycine + H2O <=> Tetrahydrofolate + L-Serine (R00945, EC 2.1.2.1). Catalysed by glycine hydroxymethyltransferase: KPNJ1_01405.
2) L-Serine => Hydroxypyruvate. Reaction R00588. No gene is listed for this step.
3) Hydroxypyruvate => D-Glycerate. Reaction R01388. No gene is listed for this step.
4) D-Glycerate => 2-Phospho-D-glycerate. D-Glycerate + ATP <=> 2-Phospho-D-glycerate + ADP (R08572, EC 2.7.1.165). Catalysed by glycerate 2-kinase: KPNJ1_03249.
5) 2-Phospho-D-glycerate <=> Phosphoenolpyruvate. Reaction R00658 (KPNJ1_01117), as in step 9 of reaction sequence 2.
6) Phosphoenolpyruvate => Oxaloacetate. Reaction R00345 (KPNJ1_05351), as in step 3 of reaction sequence 12.
7) Oxaloacetate <=> (S)-Malate. Reaction R00342 (KPNJ1_00515), as in step 10 of reaction sequence 3.
8) (S)-Malate => L-Malyl-CoA. Reaction R01256. No gene is listed for this step.
9) L-Malyl-CoA <=> Glyoxylate. Reaction R00473. No gene is listed for this step.
10) Glyoxylate => Glycine. Reaction R00588. No gene is listed for this step.

[Further reactions]
- Acetyl-CoA => Malonyl-CoA. ATP + Acetyl-CoA + HCO3- <=> ADP + Orthophosphate + Malonyl-CoA (R00742, EC 6.4.1.2). Catalysed by acetyl-CoA carboxylase, biotin carboxylase subunit: KPNJ1_00493; acetyl-CoA carboxylase carboxyl transferase subunit alpha: KPNJ1_04522; acetyl-CoA carboxylase carboxyl transferase subunit beta: KPNJ1_01633; acetyl-CoA carboxylase biotin carboxyl carrier protein: KPNJ1_00494.
- 3-Hydroxypropionyl-CoA => Propenoyl-CoA. 3-Hydroxypropionyl-CoA <=> Propenoyl-CoA + H2O (R03045, EC 4.2.1.17). Catalysed by 3-hydroxyacyl-CoA dehydrogenase / enoyl-CoA hydratase / 3-hydroxybutyryl-CoA epimerase: KPNJ1_01615; 3-hydroxyacyl-CoA dehydrogenase / enoyl-CoA hydratase / 3-hydroxybutyryl-CoA epimerase / enoyl-CoA isomerase: KPNJ1_05254.
- Crotonoyl-CoA <=> (S)-3-Hydroxybutanoyl-CoA. (S)-3-Hydroxybutanoyl-CoA <=> Crotonoyl-CoA + H2O (R03026, EC 4.2.1.17). Catalysed by 3-hydroxyacyl-CoA dehydrogenase / enoyl-CoA hydratase / 3-hydroxybutyryl-CoA epimerase: KPNJ1_01615; 3-hydroxyacyl-CoA dehydrogenase / enoyl-CoA hydratase / 3-hydroxybutyryl-CoA epimerase / enoyl-CoA isomerase: KPNJ1_05254.
- (S)-3-Hydroxybutanoyl-CoA <=> Acetoacetyl-CoA. (S)-3-Hydroxybutanoyl-CoA + NAD+ <=> Acetoacetyl-CoA + NADH + H+ (R01975, EC 1.1.1.35). Catalysed by 3-hydroxyacyl-CoA dehydrogenase / enoyl-CoA hydratase / 3-hydroxybutyryl-CoA epimerase: KPNJ1_01615; 3-hydroxyacyl-CoA dehydrogenase / enoyl-CoA hydratase / 3-hydroxybutyryl-CoA epimerase / enoyl-CoA isomerase: KPNJ1_05254.
- Acetoacetyl-CoA <=> Acetyl-CoA. 2 Acetyl-CoA <=> CoA + Acetoacetyl-CoA (R00238, EC 2.3.1.9). Catalysed by acetyl-CoA C-acetyltransferase: KPNJ1_00974, KPNJ1_02415, KPNJ1_02792.
- Hydrogen peroxide => Oxygen. 2 Hydrogen peroxide <=> Oxygen + 2 H2O (R00009, EC 1.11.1.6). Catalysed by catalase: KPNJ1_03272.
- (S)-Malate <=> Pyruvate. (S)-Malate + NAD+ <=> Pyruvate + CO2 + NADH + H+ (R00214, EC 1.1.1.38). Catalysed by malate dehydrogenase (oxaloacetate-decarboxylating): KPNJ1_02631.
- CO2 => Formate. CO2 + Hydrogen <=> Formate (R12754, EC 1.17.98.5). Catalysed by formate dehydrogenase (hydrogenase) / hydrogen-dependent carbon dioxide reductase: KPNJ1_02375.
- 10-Formyltetrahydrofolate => 5,10-Methenyltetrahydrofolate. 5,10-Methenyltetrahydrofolate + H2O <=> 10-Formyltetrahydrofolate + H+ (R01655, EC 3.5.4.9). Catalysed by methylenetetrahydrofolate dehydrogenase (NADP+) / methenyltetrahydrofolate cyclohydrolase: KPNJ1_04201.
- 5,10-Methenyltetrahydrofolate => 5,10-Methylenetetrahydrofolate. 5,10-Methylenetetrahydrofolate + NADP+ <=> 5,10-Methenyltetrahydrofolate + NADPH (R01220, EC 1.5.1.5). Catalysed by methylenetetrahydrofolate dehydrogenase (NADP+) / methenyltetrahydrofolate cyclohydrolase: KPNJ1_04201.
- 5,10-Methylenetetrahydrofolate => 5-Methyltetrahydrofolate. 5-Methyltetrahydrofolate + NAD+ <=> 5,10-Methylenetetrahydrofolate + NADH + H+ (R07168, EC 1.5.1.54). Catalysed by methylenetetrahydrofolate reductase (NADH): KPNJ1_05357.
- 3-Oxopropanoate => Acetyl-CoA. 3-Oxopropanoate + CoA + NAD+ <=> Acetyl-CoA + CO2 + NADH + H+ (R00705, EC 1.2.1.18, 1.2.1.27). Catalysed by malonate-semialdehyde dehydrogenase (acetylating) / methylmalonate-semialdehyde dehydrogenase: KPNJ1_04943.
- 3-Oxopropanoate => Acetyl-CoA. 3-Oxopropanoate + CoA + NADP+ <=> Acetyl-CoA + CO2 + NADPH + H+ (R00706, EC 1.2.1.18). Catalysed by malonate-semialdehyde dehydrogenase (acetylating) / methylmalonate-semialdehyde dehydrogenase: KPNJ1_04943.
- 2-Dehydro-3-deoxy-D-gluconate => 2-Dehydro-3-deoxy-6-phospho-D-gluconate. ATP + 2-Dehydro-3-deoxy-D-gluconate <=> ADP + 2-Dehydro-3-deoxy-6-phospho-D-gluconate (R01541, EC 2.7.1.45). Catalysed by 2-dehydro-3-deoxygluconokinase: KPNJ1_00211, KPNJ1_00249.
- Glycerone => Glycerone phosphate. ATP + Glycerone <=> ADP + Glycerone phosphate (R01011, EC 2.7.1.29). Catalysed by triose/dihydroxyacetone kinase / FAD-AMP lyase (cyclizing): KPNJ1_00662.
- Oxaloacetate => Phosphoenolpyruvate. ATP + Oxaloacetate <=> ADP + Phosphoenolpyruvate + CO2 (R00341, EC 4.1.1.49). Catalysed by phosphoenolpyruvate carboxykinase (ATP): KPNJ1_00361, KPNJ1_02148.
- (S)-Malate <=> Pyruvate + CO2. (S)-Malate + NADP+ <=> Pyruvate + CO2 + NADPH + H+ (R00216, EC 1.1.1.40). Catalysed by malate dehydrogenase (oxaloacetate-decarboxylating)(NADP+): KPNJ1_01538.
- D-Ribose 5-phosphate <=> 5-Phospho-alpha-D-ribose 1-diphosphate. ATP + D-Ribose 5-phosphate <=> AMP + 5-Phospho-alpha-D-ribose 1-diphosphate (R01049, EC 2.7.6.1). Catalysed by ribose-phosphate pyrophosphokinase: KPNJ1_02206.
- 2-Oxoglutarate <=> L-Glutamate. L-Glutamate + NADP+ + H2O <=> 2-Oxoglutarate + Ammonia + NADPH + H+ (R00248, EC 1.4.1.3). Catalysed by glutamate dehydrogenase (NAD(P)+): KPNJ1_03005.
- (Z)-But-2-ene-1,2,3-tricarboxylate <=> (2S,3R)-3-Hydroxybutane-1,2,3-tricarboxylate. (2S,3R)-3-Hydroxybutane-1,2,3-tricarboxylate <=> (Z)-But-2-ene-1,2,3-tricarboxylate + H2O (R04425, EC 4.2.1.99). Catalysed by aconitate hydratase 2 / 2-methylisocitrate dehydratase: KPNJ1_04605.
- (S)-3-Hydroxybutanoyl-CoA <=> Acetoacetyl-CoA. (S)-3-Hydroxybutanoyl-CoA + NADP+ <=> Acetoacetyl-CoA + NADPH + H+ (R01976, EC 1.1.1.157). Catalysed by 3-hydroxybutyryl-CoA dehydrogenase: KPNJ1_02414, KPNJ1_03021.
- 2-Oxoglutarate => Succinyl-CoA. 2-Oxoglutarate + CoA + NAD+ <=> Succinyl-CoA + CO2 + NADH + H+ (R08549, EC 1.2.1.105). Catalysed by 2-oxoglutarate dehydrogenase E1 component: KPNJ1_03848; dihydrolipoyl dehydrogenase: KPNJ1_04452, KPNJ1_04611; 2-oxoglutarate dehydrogenase E2 component (dihydrolipoamide succinyltransferase): KPNJ1_03847.
- alpha-D-Glucose 6-phosphate <=> beta-D-Fructose 6-phosphate (R02740, EC 5.3.1.9). Catalysed by glucose-6-phosphate isomerase: KPNJ1_05180.
- L-Serine => Ammonia + Pyruvate. L-Serine <=> Pyruvate + Ammonia (R00220, EC 4.3.1.17, 4.3.1.19). Catalysed by L-serine dehydratase: KPNJ1_01096, KPNJ1_02097; threonine dehydratase: KPNJ1_02138, KPNJ1_05323.
- Formate => CO2. Formate + NAD+ <=> H+ + CO2 + NADH (R00519, EC 1.17.1.9). Catalysed by formate dehydrogenase major subunit: KPNJ1_05410, KPNJ1_05411; formate dehydrogenase iron-sulfur subunit: KPNJ1_05412; formate dehydrogenase subunit gamma: KPNJ1_05413.
- D-Gluconic acid => 6-Phospho-D-gluconate. ATP + D-Gluconic acid <=> ADP + 6-Phospho-D-gluconate (R01737, EC 2.7.1.12). Catalysed by gluconokinase: KPNJ1_00328.
- Formaldehyde => Formate. S-Formylglutathione + H2O <=> Formate + Glutathione (R00527, EC 3.1.2.12). Catalysed by S-formylglutathione hydrolase: KPNJ1_01764.
- Formaldehyde => Formate. S-(Hydroxymethyl)glutathione + NAD+ <=> S-Formylglutathione + NADH + H+ (R06983, EC 1.1.1.284). Catalysed by S-(hydroxymethyl)glutathione dehydrogenase / alcohol dehydrogenase: KPNJ1_02518.

The pathway described above: Carbon metabolism - Klebsiella pneumoniae 30660/NJST258_1
KEGG pathway kpa01200
Class: Pathway map

Carbon metabolism is the most basic aspect of life. This map presents an overall view of central carbon metabolism, where the number of carbons is shown for each compound denoted by a circle, excluding a cofactor (CoA, CoM, THF, or THMPT) that is replaced by an asterisk. The map contains carbon utilization pathways of glycolysis (map00010), pentose phosphate pathway (map00030), and citrate cycle (map00020), and six known carbon fixation pathways (map00710 and map00720) as well as some pathways of methane metabolism (map00680). The six carbon fixation pathways are: (1) reductive pentose phosphate cycle (Calvin cycle) in plants and cyanobacteria that perform oxygenic photosynthesis, (2) reductive citrate cycle in photosynthetic green sulfur bacteria and some chemolithoautotrophs, (3) 3-hydroxypropionate bi-cycle in photosynthetic green nonsulfur bacteria, two variants of 4-hydroxybutyrate pathways in Crenarchaeota called (4) hydroxypropionate-hydroxybutyrate cycle and (5) dicarboxylate-hydroxybutyrate cycle, and (6) reductive acetyl-CoA pathway in methanogenic bacteria.

[Modules complete in this genome]
- Serine biosynthesis, glycerate-3P => serine (M00020)
- Cysteine biosynthesis, serine => cysteine (M00021)
- Citrate cycle, first carbon oxidation, oxaloacetate => 2-oxoglutarate (M00010)
- Citrate cycle, second carbon oxidation, 2-oxoglutarate => oxaloacetate (M00011)
- Glyoxylate cycle (M00012)
- Glycolysis, core module involving three-carbon compounds (M00002)
- Pentose phosphate pathway (Pentose phosphate cycle) (M00004)
- PRPP biosynthesis, ribose-5P => PRPP (M00005)
- Pentose phosphate pathway, oxidative phase, glucose-6P => ribulose-5P (M00006)
- Glycolysis (Embden-Meyerhof pathway), glucose => pyruvate (M00001)
- Pentose phosphate pathway, non-oxidative phase, fructose-6P => ribose-5P (M00007)
- Entner-Doudoroff pathway, glucose-6P => glyceraldehyde-3P + pyruvate (M00008)
- Citrate cycle (TCA cycle, Krebs cycle) (M00009)
- Glycine cleavage system (M00621)
- Phosphate acetyltransferase-acetate kinase pathway, acetyl-CoA => acetate (M00579)
- CAM (Crassulacean acid metabolism), dark (M00168)
- Pyruvate oxidation, pyruvate => acetyl-CoA (M00307)
